Pathway: Metabolic pathways - Microbacterium esteraromaticum (part 1 of 6)
KEGG pathway mest01100
Organism: Microbacterium esteraromaticum (Prokaryotes > Bacteria > Actinomycetota > Microbacterium)
Derived from the reference map by orthology, which does not show that the pathway is active here.
Class: Pathway map

[Citrate cycle (TCA cycle, Krebs cycle) (module M00009, complete in this genome)]
1) Acetyl-CoA + Oxaloacetate <=> Citrate. Citrate + CoA <=> Acetyl-CoA + H2O + Oxaloacetate (R00351, EC 2.3.3.1, 2.3.3.5). Catalysed by citrate synthase: PTQ19_04770; 2-methylcitrate synthase: PTQ19_13710.
2) Citrate <=> Isocitrate. Citrate <=> cis-Aconitate + H2O (R01325, EC 4.2.1.3). Catalysed by aconitate hydratase: acnA (PTQ19_08115). Then: Isocitrate <=> cis-Aconitate + H2O (R01900, EC 4.2.1.3). Catalysed by aconitate hydratase: acnA. Alternatively: Citrate <=> Isocitrate (R01324, EC 4.2.1.3). Catalysed by aconitate hydratase: acnA.
3) Isocitrate <=> 2-Oxoglutarate. Isocitrate + NADP+ <=> Oxalosuccinate + NADPH + H+ (R01899, EC 1.1.1.42). Catalysed by isocitrate dehydrogenase: PTQ19_03885. Then: Oxalosuccinate <=> 2-Oxoglutarate + CO2 (R00268, EC 1.1.1.42). Catalysed by isocitrate dehydrogenase: PTQ19_03885. Alternatively: Isocitrate + NADP+ <=> 2-Oxoglutarate + CO2 + NADPH + H+ (R00267, EC 1.1.1.42). Catalysed by isocitrate dehydrogenase: PTQ19_03885.
4) 2-Oxoglutarate + Enzyme N6-(lipoyl)lysine => [Dihydrolipoyllysine-residue succinyltransferase] S-succinyldihydrolipoyllysine. 2-Oxoglutarate + Thiamin diphosphate <=> 3-Carboxy-1-hydroxypropyl-ThPP + CO2 (R00621, EC 1.2.4.2). Catalysed by multifunctional 2-oxoglutarate metabolism enzyme: PTQ19_05365. Then: 3-Carboxy-1-hydroxypropyl-ThPP + Enzyme N6-(lipoyl)lysine <=> [Dihydrolipoyllysine-residue succinyltransferase] S-succinyldihydrolipoyllysine + Thiamin diphosphate (R03316, EC 1.2.4.2). Catalysed by multifunctional 2-oxoglutarate metabolism enzyme: PTQ19_05365. Alternatively: 2-Oxoglutarate + Enzyme N6-(lipoyl)lysine <=> [Dihydrolipoyllysine-residue succinyltransferase] S-succinyldihydrolipoyllysine + CO2 (R01700, EC 1.2.4.2). Catalysed by multifunctional 2-oxoglutarate metabolism enzyme: PTQ19_05365.
5) [Dihydrolipoyllysine-residue succinyltransferase] S-succinyldihydrolipoyllysine => Succinyl-CoA + Enzyme N6-(dihydrolipoyl)lysine. Succinyl-CoA + Enzyme N6-(dihydrolipoyl)lysine <=> CoA + [Dihydrolipoyllysine-residue succinyltransferase] S-succinyldihydrolipoyllysine (R02570, EC 2.3.1.61). Catalysed by multifunctional 2-oxoglutarate metabolism enzyme: PTQ19_05365.
6) Enzyme N6-(dihydrolipoyl)lysine <=> Enzyme N6-(lipoyl)lysine. Enzyme N6-(dihydrolipoyl)lysine + NAD+ <=> Enzyme N6-(lipoyl)lysine + NADH + H+ (R07618, EC 1.8.1.4). Catalysed by dihydrolipoyl dehydrogenase: lpdA (PTQ19_08205), lpdA (PTQ19_09555).
7) Succinyl-CoA <=> Succinate. ATP + Succinate + CoA <=> ADP + Orthophosphate + Succinyl-CoA (R00405, EC 6.2.1.5). Catalysed by succinyl-CoA synthetase alpha subunit: sucD (PTQ19_03695); succinyl-CoA synthetase beta subunit: sucC (PTQ19_03690).
8) Succinate <=> Fumarate. Quinone + Succinate <=> Hydroquinone + Fumarate (R02164, EC 1.3.5.1). Catalysed by succinate dehydrogenase flavoprotein subunit: sdhA (PTQ19_10720); succinate dehydrogenase iron-sulfur subunit: PTQ19_10725; succinate dehydrogenase cytochrome b subunit: sdhC (PTQ19_10710); succinate dehydrogenase membrane anchor subunit: PTQ19_10715.
9) Fumarate <=> (S)-Malate. (S)-Malate <=> Fumarate + H2O (R01082, EC 4.2.1.2). Catalysed by fumarate hydratase, class II: PTQ19_04475.
10) (S)-Malate <=> Oxaloacetate. (S)-Malate + NAD+ <=> Oxaloacetate + NADH + H+ (R00342, EC 1.1.1.37). Catalysed by malate dehydrogenase: PTQ19_01900. Alternatively: (S)-Malate + Quinone <=> Oxaloacetate + Hydroquinone (R00361, EC 1.1.5.4). Catalysed by malate dehydrogenase (quinone): mqo (PTQ19_12190).

[Pentose phosphate pathway (Pentose phosphate cycle) (module M00004, complete in this genome)]
1) beta-D-Glucose 6-phosphate <=> D-Glucono-1,5-lactone 6-phosphate. beta-D-Glucose 6-phosphate + NADP+ <=> D-Glucono-1,5-lactone 6-phosphate + NADPH + H+ (R02736, EC 1.1.1.363, 1.1.1.49). Catalysed by glucose-6-phosphate 1-dehydrogenase: zwf (PTQ19_08705). Alternatively: beta-D-Glucose 6-phosphate + NAD+ <=> D-Glucono-1,5-lactone 6-phosphate + NADH + H+ (R10907, EC 1.1.1.363). Catalysed by glucose-6-phosphate 1-dehydrogenase: zwf.
2) D-Glucono-1,5-lactone 6-phosphate <=> 6-Phospho-D-gluconate. D-Glucono-1,5-lactone 6-phosphate + H2O <=> 6-Phospho-D-gluconate (R02035, EC 3.1.1.31). Catalysed by 6-phosphogluconolactonase: pgl (PTQ19_08715).
3) 6-Phospho-D-gluconate <=> D-Ribulose 5-phosphate. 6-Phospho-D-gluconate + NADP+ <=> D-Ribulose 5-phosphate + CO2 + NADPH + H+ (R01528, EC 1.1.1.44). Catalysed by 6-phosphogluconate dehydrogenase: gndA (PTQ19_10765). Alternatively: 6-Phospho-D-gluconate + NAD+ <=> D-Ribulose 5-phosphate + CO2 + NADH + H+ (R10221, EC 1.1.1.343). Catalysed by 6-phosphogluconate dehydrogenase: gndA.
4) D-Ribulose 5-phosphate <=> D-Xylulose 5-phosphate (R01529, EC 5.1.3.1). Catalysed by ribulose-phosphate 3-epimerase: rpe (PTQ19_07700).
5) From the product of step 3: D-Ribulose 5-phosphate <=> D-Ribose 5-phosphate. D-Ribose 5-phosphate <=> D-Ribulose 5-phosphate (R01056, EC 5.3.1.6). Catalysed by ribose 5-phosphate isomerase B: PTQ19_08470.
6) D-Ribose 5-phosphate + D-Xylulose 5-phosphate <=> Sedoheptulose 7-phosphate + D-Glyceraldehyde 3-phosphate. Sedoheptulose 7-phosphate + D-Glyceraldehyde 3-phosphate <=> D-Ribose 5-phosphate + D-Xylulose 5-phosphate (R01641, EC 2.2.1.1). Catalysed by transketolase: tkt (PTQ19_08690).
7) Sedoheptulose 7-phosphate + D-Glyceraldehyde 3-phosphate <=> D-Erythrose 4-phosphate + D-Fructose 6-phosphate (R08575, EC 2.2.1.2). Catalysed by transaldolase: tal (PTQ19_08695), PTQ19_13910.
8) D-Erythrose 4-phosphate + D-Xylulose 5-phosphate <=> D-Fructose 6-phosphate + D-Glyceraldehyde 3-phosphate. D-Fructose 6-phosphate + D-Glyceraldehyde 3-phosphate <=> D-Erythrose 4-phosphate + D-Xylulose 5-phosphate (R01067, EC 2.2.1.1). Catalysed by transketolase: tkt.
9) D-Fructose 6-phosphate <=> alpha-D-Glucose 6-phosphate. alpha-D-Glucose 6-phosphate <=> D-Fructose 6-phosphate (R13199, EC 5.3.1.9). Catalysed by glucose-6-phosphate isomerase: PTQ19_08700, pgi (PTQ19_11030); glucose-6-phosphate isomerase, archaeal: PTQ19_13825.
10) alpha-D-Glucose 6-phosphate <=> beta-D-Glucose 6-phosphate (R02739, EC 5.3.1.9). Catalysed by glucose-6-phosphate isomerase: PTQ19_08700, pgi; glucose-6-phosphate isomerase, archaeal: PTQ19_13825.

[Valine/isoleucine biosynthesis, pyruvate => valine / 2-oxobutanoate => isoleucine (module M00019, complete in this genome)]
1) Pyruvate <=> (S)-2-Acetolactate. (S)-2-Acetolactate + CO2 <=> 2 Pyruvate (R00226, EC 2.2.1.6). Catalysed by acetolactate synthase I/II/III large subunit: PTQ19_06270; acetolactate synthase I/III small subunit: ilvN (PTQ19_06275).
2) (S)-2-Acetolactate <=> 3-Hydroxy-3-methyl-2-oxobutanoic acid (R05071, EC 1.1.1.86). Catalysed by ketol-acid reductoisomerase: ilvC (PTQ19_06280).
3) 3-Hydroxy-3-methyl-2-oxobutanoic acid => (R)-2,3-Dihydroxy-3-methylbutanoate. (R)-2,3-Dihydroxy-3-methylbutanoate + NADP+ <=> 3-Hydroxy-3-methyl-2-oxobutanoic acid + NADPH + H+ (R04440, EC 1.1.1.86). Catalysed by ketol-acid reductoisomerase: ilvC.
  Alternative to steps 2-3: (S)-2-Acetolactate => (R)-2,3-Dihydroxy-3-methylbutanoate. (R)-2,3-Dihydroxy-3-methylbutanoate + NADP+ <=> (S)-2-Acetolactate + NADPH + H+ (R04439, EC 1.1.1.86). Catalysed by ketol-acid reductoisomerase: ilvC.
4) (R)-2,3-Dihydroxy-3-methylbutanoate <=> 3-Methyl-2-oxobutanoic acid. (R)-2,3-Dihydroxy-3-methylbutanoate <=> 3-Methyl-2-oxobutanoic acid + H2O (R04441, EC 4.2.1.9). Catalysed by dihydroxy-acid dehydratase: ilvD (PTQ19_06265).
5) 3-Methyl-2-oxobutanoic acid <=> L-Valine. L-Valine + 2-Oxoglutarate <=> 3-Methyl-2-oxobutanoic acid + L-Glutamate (R01214, EC 2.6.1.42). Catalysed by branched-chain amino acid aminotransferase: PTQ19_06365.
6) New starting compound: 2-Oxobutanoate <=> (S)-2-Aceto-2-hydroxybutanoate. Pyruvate + 2-Oxobutanoate <=> (S)-2-Aceto-2-hydroxybutanoate + CO2 (R08648, EC 2.2.1.6). Catalysed by acetolactate synthase I/II/III large subunit: PTQ19_06270; acetolactate synthase I/III small subunit: ilvN.
7) (S)-2-Aceto-2-hydroxybutanoate <=> (R)-3-Hydroxy-3-methyl-2-oxopentanoate (R05069, EC 1.1.1.86). Catalysed by ketol-acid reductoisomerase: ilvC.
8) (R)-3-Hydroxy-3-methyl-2-oxopentanoate => (R)-2,3-Dihydroxy-3-methylpentanoate. (R)-2,3-Dihydroxy-3-methylpentanoate + NADP+ <=> (R)-3-Hydroxy-3-methyl-2-oxopentanoate + NADPH + H+ (R05068, EC 1.1.1.86). Catalysed by ketol-acid reductoisomerase: ilvC.
9) (R)-2,3-Dihydroxy-3-methylpentanoate <=> (S)-3-Methyl-2-oxopentanoic acid. (R)-2,3-Dihydroxy-3-methylpentanoate <=> (S)-3-Methyl-2-oxopentanoic acid + H2O (R05070, EC 4.2.1.9). Catalysed by dihydroxy-acid dehydratase: ilvD.
10) (S)-3-Methyl-2-oxopentanoic acid <=> L-Isoleucine. L-Isoleucine + 2-Oxoglutarate <=> (S)-3-Methyl-2-oxopentanoic acid + L-Glutamate (R02199, EC 2.6.1.42). Catalysed by branched-chain amino acid aminotransferase: PTQ19_06365.

[De novo purine biosynthesis, PRPP + glutamine => IMP (module M00048, complete in this genome)]
1) 5-Phospho-alpha-D-ribose 1-diphosphate + L-Glutamine <=> 5-Phosphoribosylamine. 5-Phosphoribosylamine + Diphosphate + L-Glutamate <=> L-Glutamine + 5-Phospho-alpha-D-ribose 1-diphosphate + H2O (R01072, EC 2.4.2.14). Catalysed by amidophosphoribosyltransferase: purF (PTQ19_01575).
2) 5-Phosphoribosylamine <=> 5'-Phosphoribosylglycinamide. ATP + 5-Phosphoribosylamine + Glycine <=> ADP + Orthophosphate + 5'-Phosphoribosylglycinamide (R04144, EC 6.3.4.13). Catalysed by phosphoribosylamine---glycine ligase: purD (PTQ19_01535).
3) 5'-Phosphoribosylglycinamide <=> 5'-Phosphoribosyl-N-formylglycinamide. 10-Formyltetrahydrofolate + 5'-Phosphoribosylglycinamide <=> Tetrahydrofolate + 5'-Phosphoribosyl-N-formylglycinamide (R04325, EC 2.1.2.2). Catalysed by phosphoribosylglycinamide formyltransferase 1: purN (PTQ19_03725).
4) 5'-Phosphoribosyl-N-formylglycinamide <=> 2-(Formamido)-N1-(5'-phosphoribosyl)acetamidine. ATP + 5'-Phosphoribosyl-N-formylglycinamide + L-Glutamine + H2O <=> ADP + Orthophosphate + 2-(Formamido)-N1-(5'-phosphoribosyl)acetamidine + L-Glutamate (R04463, EC 6.3.5.3). Catalysed by phosphoribosylformylglycinamidine synthase subunit PurS: purS (PTQ19_01425); phosphoribosylformylglycinamidine synthase subunit PurQ / glutaminase: purQ (PTQ19_01420); phosphoribosylformylglycinamidine synthase subunit PurL: purL (PTQ19_00595).
5) 2-(Formamido)-N1-(5'-phosphoribosyl)acetamidine <=> Aminoimidazole ribotide. ATP + 2-(Formamido)-N1-(5'-phosphoribosyl)acetamidine <=> ADP + Orthophosphate + Aminoimidazole ribotide (R04208, EC 6.3.3.1). Catalysed by phosphoribosylformylglycinamidine cyclo-ligase: purM (PTQ19_01570).
6) Aminoimidazole ribotide <=> 5-Carboxyamino-1-(5-phospho-D-ribosyl)imidazole. ATP + Aminoimidazole ribotide + HCO3- <=> ADP + Orthophosphate + 5-Carboxyamino-1-(5-phospho-D-ribosyl)imidazole (R07404, EC 6.3.4.18). Catalysed by 5-(carboxyamino)imidazole ribonucleotide synthase: PTQ19_04995.
7) 5-Carboxyamino-1-(5-phospho-D-ribosyl)imidazole <=> 1-(5-Phospho-D-ribosyl)-5-amino-4-imidazolecarboxylate (R07405, EC 5.4.99.18). Catalysed by 5-(carboxyamino)imidazole ribonucleotide mutase: purE (PTQ19_05000).
8) 1-(5-Phospho-D-ribosyl)-5-amino-4-imidazolecarboxylate <=> 1-(5'-Phosphoribosyl)-5-amino-4-(N-succinocarboxamide)-imidazole. ATP + 1-(5-Phospho-D-ribosyl)-5-amino-4-imidazolecarboxylate + L-Aspartate <=> ADP + Orthophosphate + 1-(5'-Phosphoribosyl)-5-amino-4-(N-succinocarboxamide)-imidazole (R04591, EC 6.3.2.6). Catalysed by phosphoribosylaminoimidazole-succinocarboxamide synthase: PTQ19_01490.
9) 1-(5'-Phosphoribosyl)-5-amino-4-(N-succinocarboxamide)-imidazole <=> 1-(5'-Phosphoribosyl)-5-amino-4-imidazolecarboxamide. 1-(5'-Phosphoribosyl)-5-amino-4-(N-succinocarboxamide)-imidazole <=> Fumarate + 1-(5'-Phosphoribosyl)-5-amino-4-imidazolecarboxamide (R04559, EC 4.3.2.2). Catalysed by adenylosuccinate lyase: purB (PTQ19_14930).
10) 1-(5'-Phosphoribosyl)-5-amino-4-imidazolecarboxamide <=> 1-(5'-Phosphoribosyl)-5-formamido-4-imidazolecarboxamide. 10-Formyltetrahydrofolate + 1-(5'-Phosphoribosyl)-5-amino-4-imidazolecarboxamide <=> Tetrahydrofolate + 1-(5'-Phosphoribosyl)-5-formamido-4-imidazolecarboxamide (R04560, EC 2.1.2.3). Catalysed by phosphoribosylaminoimidazolecarboxamide formyltransferase / IMP cyclohydrolase: purH (PTQ19_03730).
11) 1-(5'-Phosphoribosyl)-5-formamido-4-imidazolecarboxamide <=> IMP. IMP + H2O <=> 1-(5'-Phosphoribosyl)-5-formamido-4-imidazolecarboxamide (R01127, EC 3.5.4.10). Catalysed by phosphoribosylaminoimidazolecarboxamide formyltransferase / IMP cyclohydrolase: purH.

[Glycolysis (Embden-Meyerhof pathway), glucose => pyruvate (module M00001, complete in this genome)]
1) alpha-D-Glucose <=> alpha-D-Glucose 6-phosphate. ATP + alpha-D-Glucose <=> ADP + alpha-D-Glucose 6-phosphate (R01786, EC 2.7.1.2). Catalysed by glucokinase: PTQ19_00450, PTQ19_03895, PTQ19_06310, PTQ19_11890. Alternatively: Polyphosphate + alpha-D-Glucose <=> Polyphosphate + alpha-D-Glucose 6-phosphate (R02189, EC 2.7.1.63). Catalysed by polyphosphate glucokinase: PTQ19_08265.
2) alpha-D-Glucose 6-phosphate <=> D-Fructose 6-phosphate. Reaction R13199 (PTQ19_08700, pgi, PTQ19_13825), as in step 9 of module M00004.
3) D-Fructose 6-phosphate <=> D-Fructose 1,6-bisphosphate. ATP + D-Fructose 6-phosphate <=> ADP + D-Fructose 1,6-bisphosphate (R00756, EC 2.7.1.11). Catalysed by ATP-dependent phosphofructokinase / diphosphate-dependent phosphofructokinase: PTQ19_05850.
4) D-Fructose 1,6-bisphosphate <=> Glycerone phosphate + D-Glyceraldehyde 3-phosphate (R01068, EC 4.1.2.13). Catalysed by fructose-bisphosphate aldolase, class II: PTQ19_00460, fbaA (PTQ19_04540).
5) Glycerone phosphate <=> D-Glyceraldehyde 3-phosphate. D-Glyceraldehyde 3-phosphate <=> Glycerone phosphate (R01015, EC 5.3.1.1). Catalysed by triosephosphate isomerase (TIM): tpiA (PTQ19_09210).
6) D-Glyceraldehyde 3-phosphate <=> 3-Phospho-D-glyceroyl phosphate. D-Glyceraldehyde 3-phosphate + Orthophosphate + NAD+ <=> 3-Phospho-D-glyceroyl phosphate + NADH + H+ (R01061, EC 1.2.1.12). Catalysed by glyceraldehyde 3-phosphate dehydrogenase (phosphorylating): PTQ19_04140, gap (PTQ19_09220).
7) 3-Phospho-D-glyceroyl phosphate <=> 3-Phospho-D-glycerate. ATP + 3-Phospho-D-glycerate <=> ADP + 3-Phospho-D-glyceroyl phosphate (R01512, EC 2.7.2.3). Catalysed by phosphoglycerate kinase: PTQ19_09215.
8) 3-Phospho-D-glycerate <=> 2-Phospho-D-glycerate. 2-Phospho-D-glycerate <=> 3-Phospho-D-glycerate (R01518, EC 5.4.2.11). Catalysed by 2,3-bisphosphoglycerate-dependent phosphoglycerate mutase: PTQ19_01040, PTQ19_11540.
9) 2-Phospho-D-glycerate <=> Phosphoenolpyruvate. 2-Phospho-D-glycerate <=> Phosphoenolpyruvate + H2O (R00658, EC 4.2.1.11). Catalysed by enolase 1/2/3: eno (PTQ19_04360).
10) Phosphoenolpyruvate <=> Pyruvate. ATP + Pyruvate <=> ADP + Phosphoenolpyruvate (R00200, EC 2.7.1.40). Catalysed by pyruvate kinase: pyk (PTQ19_07635).

[Histidine biosynthesis, PRPP => histidine (module M00026, complete in this genome)]
1) 5-Phospho-alpha-D-ribose 1-diphosphate <=> 1-(5-Phospho-D-ribosyl)-ATP. 1-(5-Phospho-D-ribosyl)-ATP + Diphosphate <=> ATP + 5-Phospho-alpha-D-ribose 1-diphosphate (R01071, EC 2.4.2.17). Catalysed by ATP phosphoribosyltransferase: hisG (PTQ19_07690).
2) 1-(5-Phospho-D-ribosyl)-ATP <=> Phosphoribosyl-AMP. 1-(5-Phospho-D-ribosyl)-ATP + H2O <=> Phosphoribosyl-AMP + Diphosphate (R04035, EC 3.6.1.31). Catalysed by phosphoribosyl-ATP pyrophosphohydrolase: PTQ19_07695.
3) Phosphoribosyl-AMP <=> 5-(5-Phospho-D-ribosylaminoformimino)-1-(5-phosphoribosyl)-imidazole-4-carboxamide. Phosphoribosyl-AMP + H2O <=> 5-(5-Phospho-D-ribosylaminoformimino)-1-(5-phosphoribosyl)-imidazole-4-carboxamide (R04037, EC 3.5.4.19). Catalysed by phosphoribosyl-AMP cyclohydrolase: hisI (PTQ19_07680).
4) 5-(5-Phospho-D-ribosylaminoformimino)-1-(5-phosphoribosyl)-imidazole-4-carboxamide <=> N-(5'-Phospho-D-1'-ribulosylformimino)-5-amino-1-(5''-phospho-D-ribosyl)-4-imidazolecarboxamide (R04640, EC 5.3.1.16). Catalysed by phosphoribosyl isomerase A: priA (PTQ19_09980).
5) N-(5'-Phospho-D-1'-ribulosylformimino)-5-amino-1-(5''-phospho-D-ribosyl)-4-imidazolecarboxamide <=> D-erythro-1-(Imidazol-4-yl)glycerol 3-phosphate. N-(5'-Phospho-D-1'-ribulosylformimino)-5-amino-1-(5''-phospho-D-ribosyl)-4-imidazolecarboxamide + L-Glutamine <=> D-erythro-1-(Imidazol-4-yl)glycerol 3-phosphate + 1-(5'-Phosphoribosyl)-5-amino-4-imidazolecarboxamide + L-Glutamate (R04558, EC 4.3.2.10). Catalysed by imidazole glycerol-phosphate synthase subunit HisF: hisF (PTQ19_07685); imidazole glycerol-phosphate synthase subunit HisH: hisH (PTQ19_09985).
6) D-erythro-1-(Imidazol-4-yl)glycerol 3-phosphate <=> 3-(Imidazol-4-yl)-2-oxopropyl phosphate. D-erythro-1-(Imidazol-4-yl)glycerol 3-phosphate <=> 3-(Imidazol-4-yl)-2-oxopropyl phosphate + H2O (R03457, EC 4.2.1.19). Catalysed by imidazoleglycerol-phosphate dehydratase: hisB (PTQ19_09990).
7) 3-(Imidazol-4-yl)-2-oxopropyl phosphate <=> L-Histidinol phosphate. L-Histidinol phosphate + 2-Oxoglutarate <=> 3-(Imidazol-4-yl)-2-oxopropyl phosphate + L-Glutamate (R03243, EC 2.6.1.9). Catalysed by histidinol-phosphate aminotransferase: PTQ19_09995, PTQ19_14900.
8) L-Histidinol phosphate <=> L-Histidinol. L-Histidinol phosphate + H2O <=> L-Histidinol + Orthophosphate (R03013, EC 3.1.3.15). Catalysed by histidinol-phosphatase: PTQ19_06140.
9) L-Histidinol <=> L-Histidinal. L-Histidinol + NAD+ <=> L-Histidinal + NADH + H+ (R03012, EC 1.1.1.23). Catalysed by histidinol dehydrogenase: hisD (PTQ19_09360).
10) L-Histidinal <=> L-Histidine. L-Histidinal + H2O + NAD+ <=> L-Histidine + NADH + H+ (R01163, EC 1.1.1.23). Catalysed by histidinol dehydrogenase: hisD.

[Lysine biosynthesis, succinyl-DAP pathway, aspartate => lysine (module M00016, complete in this genome)]
1) L-Aspartate <=> 4-Phospho-L-aspartate. ATP + L-Aspartate <=> ADP + 4-Phospho-L-aspartate (R00480, EC 2.7.2.4). Catalysed by aspartate kinase: PTQ19_12200.
2) 4-Phospho-L-aspartate <=> L-Aspartate 4-semialdehyde. L-Aspartate 4-semialdehyde + Orthophosphate + NADP+ <=> 4-Phospho-L-aspartate + NADPH + H+ (R02291, EC 1.2.1.11). Catalysed by aspartate-semialdehyde dehydrogenase: PTQ19_12195.
3) L-Aspartate 4-semialdehyde <=> (2S,4S)-4-Hydroxy-2,3,4,5-tetrahydrodipicolinate. L-Aspartate 4-semialdehyde + Pyruvate <=> (2S,4S)-4-Hydroxy-2,3,4,5-tetrahydrodipicolinate + H2O (R10147, EC 4.3.3.7). Catalysed by 4-hydroxy-tetrahydrodipicolinate synthase: dapA (PTQ19_06040), PTQ19_14510.
4) (2S,4S)-4-Hydroxy-2,3,4,5-tetrahydrodipicolinate <=> 2,3,4,5-Tetrahydrodipicolinate. 2,3,4,5-Tetrahydrodipicolinate + NAD+ + H2O <=> (2S,4S)-4-Hydroxy-2,3,4,5-tetrahydrodipicolinate + NADH + H+ (R04198, EC 1.17.1.8). Catalysed by 4-hydroxy-tetrahydrodipicolinate reductase: dapB (PTQ19_06000). Alternatively: 2,3,4,5-Tetrahydrodipicolinate + NADP+ + H2O <=> (2S,4S)-4-Hydroxy-2,3,4,5-tetrahydrodipicolinate + NADPH + H+ (R04199, EC 1.17.1.8). Catalysed by 4-hydroxy-tetrahydrodipicolinate reductase: dapB.
5) 2,3,4,5-Tetrahydrodipicolinate <=> N-Succinyl-2-L-amino-6-oxoheptanedioate. Succinyl-CoA + 2,3,4,5-Tetrahydrodipicolinate + H2O <=> CoA + N-Succinyl-2-L-amino-6-oxoheptanedioate (R04365, EC 2.3.1.117). Catalysed by 2,3,4,5-tetrahydropyridine-2,6-dicarboxylate N-succinyltransferase: PTQ19_04790.
6) N-Succinyl-2-L-amino-6-oxoheptanedioate <=> N-Succinyl-LL-2,6-diaminoheptanedioate. N-Succinyl-LL-2,6-diaminoheptanedioate + 2-Oxoglutarate <=> N-Succinyl-2-L-amino-6-oxoheptanedioate + L-Glutamate (R04475, EC 2.6.1.17). Catalysed by acetylornithine/N-succinyldiaminopimelate aminotransferase: PTQ19_09885; N-succinyldiaminopimelate aminotransferase: PTQ19_04955.
7) N-Succinyl-LL-2,6-diaminoheptanedioate <=> LL-2,6-Diaminoheptanedioate. N-Succinyl-LL-2,6-diaminoheptanedioate + H2O <=> Succinate + LL-2,6-Diaminoheptanedioate (R02734, EC 3.5.1.18). Catalysed by succinyl-diaminopimelate desuccinylase: dapE (PTQ19_04795).
8) LL-2,6-Diaminoheptanedioate <=> meso-2,6-Diaminoheptanedioate (R02735, EC 5.1.1.7). Catalysed by diaminopimelate epimerase: dapF (PTQ19_06100).
9) meso-2,6-Diaminoheptanedioate <=> L-Lysine. meso-2,6-Diaminoheptanedioate <=> L-Lysine + CO2 (R00451, EC 4.1.1.20). Catalysed by diaminopimelate decarboxylase: PTQ19_00795, lysA (PTQ19_05565).

[Gluconeogenesis, oxaloacetate => fructose-6P (module M00003, complete in this genome)]
1) Oxaloacetate <=> Phosphoenolpyruvate. GTP + Oxaloacetate <=> GDP + Phosphoenolpyruvate + CO2 (R00431, EC 4.1.1.32). Catalysed by phosphoenolpyruvate carboxykinase (GTP): PTQ19_04155. Alternatively: ITP + Oxaloacetate <=> IDP + Phosphoenolpyruvate + CO2 (R00726, EC 4.1.1.32). Catalysed by phosphoenolpyruvate carboxykinase (GTP): PTQ19_04155.
2) Phosphoenolpyruvate <=> 2-Phospho-D-glycerate. Reaction R00658 (eno), as in step 9 of module M00001.
3) 2-Phospho-D-glycerate <=> 3-Phospho-D-glycerate. Reaction R01518 (PTQ19_01040, PTQ19_11540), as in step 8 of module M00001.
4) 3-Phospho-D-glycerate <=> 3-Phospho-D-glyceroyl phosphate. Reaction R01512 (PTQ19_09215), as in step 7 of module M00001.
5) 3-Phospho-D-glyceroyl phosphate <=> D-Glyceraldehyde 3-phosphate. Reaction R01061 (PTQ19_04140, gap), as in step 6 of module M00001.
6) D-Glyceraldehyde 3-phosphate <=> Glycerone phosphate. Reaction R01015 (tpiA), as in step 5 of module M00001.
7) Glycerone phosphate + D-Glyceraldehyde 3-phosphate <=> D-Fructose 1,6-bisphosphate. Reaction R01068 (PTQ19_00460, fbaA), as in step 4 of module M00001.
8) D-Fructose 1,6-bisphosphate <=> D-Fructose 6-phosphate. D-Fructose 1,6-bisphosphate + H2O <=> D-Fructose 6-phosphate + Orthophosphate (R00762, EC 3.1.3.11). Catalysed by fructose-1,6-bisphosphatase II: glpX (PTQ19_04545).

[C5 isoprenoid biosynthesis, non-mevalonate pathway (module M00096, complete in this genome)]
1) D-Glyceraldehyde 3-phosphate + Pyruvate <=> 1-Deoxy-D-xylulose 5-phosphate. Pyruvate + D-Glyceraldehyde 3-phosphate <=> 1-Deoxy-D-xylulose 5-phosphate + CO2 (R05636, EC 2.2.1.7). Catalysed by 1-deoxy-D-xylulose-5-phosphate synthase: dxs (PTQ19_08110).
2) 1-Deoxy-D-xylulose 5-phosphate <=> 2-C-Methyl-D-erythritol 4-phosphate. 2-C-Methyl-D-erythritol 4-phosphate + NADP+ <=> 1-Deoxy-D-xylulose 5-phosphate + NADPH + H+ (R05688, EC 1.1.1.267). Catalysed by 1-deoxy-D-xylulose-5-phosphate reductoisomerase: dxr (PTQ19_05710).
3) 2-C-Methyl-D-erythritol 4-phosphate <=> 4-(Cytidine 5'-diphospho)-2-C-methyl-D-erythritol. 2-C-Methyl-D-erythritol 4-phosphate + CTP <=> 4-(Cytidine 5'-diphospho)-2-C-methyl-D-erythritol + Diphosphate (R05633, EC 2.7.7.60). Catalysed by 2-C-methyl-D-erythritol 4-phosphate cytidylyltransferase / 2-C-methyl-D-erythritol 2,4-cyclodiphosphate synthase: ispD (PTQ19_11510).
4) 4-(Cytidine 5'-diphospho)-2-C-methyl-D-erythritol <=> 2-Phospho-4-(cytidine 5'-diphospho)-2-C-methyl-D-erythritol. 4-(Cytidine 5'-diphospho)-2-C-methyl-D-erythritol + ATP <=> 2-Phospho-4-(cytidine 5'-diphospho)-2-C-methyl-D-erythritol + ADP (R05634, EC 2.7.1.148). Catalysed by 4-diphosphocytidyl-2-C-methyl-D-erythritol kinase: PTQ19_10835.
5) 2-Phospho-4-(cytidine 5'-diphospho)-2-C-methyl-D-erythritol <=> 2-C-Methyl-D-erythritol 2,4-cyclodiphosphate. 2-Phospho-4-(cytidine 5'-diphospho)-2-C-methyl-D-erythritol <=> 2-C-Methyl-D-erythritol 2,4-cyclodiphosphate + CMP (R05637, EC 4.6.1.12). Catalysed by 2-C-methyl-D-erythritol 4-phosphate cytidylyltransferase / 2-C-methyl-D-erythritol 2,4-cyclodiphosphate synthase: ispD.
6) 2-C-Methyl-D-erythritol 2,4-cyclodiphosphate <=> 1-Hydroxy-2-methyl-2-butenyl 4-diphosphate. 2-C-Methyl-D-erythritol 2,4-cyclodiphosphate + 2 Reduced ferredoxin <=> 1-Hydroxy-2-methyl-2-butenyl 4-diphosphate + H2O + 2 Oxidized ferredoxin (R08689, EC 1.17.7.1). Catalysed by (E)-4-hydroxy-3-methylbut-2-enyl-diphosphate synthase: ispG (PTQ19_05745). Alternatively: 1-Hydroxy-2-methyl-2-butenyl 4-diphosphate + H2O + Oxidized flavodoxin <=> 2-C-Methyl-D-erythritol 2,4-cyclodiphosphate + Reduced flavodoxin (R10859, EC 1.17.7.3). Catalysed by (E)-4-hydroxy-3-methylbut-2-enyl-diphosphate synthase: ispG.
7) 1-Hydroxy-2-methyl-2-butenyl 4-diphosphate <=> Isopentenyl diphosphate. 1-Hydroxy-2-methyl-2-butenyl 4-diphosphate + 2 Reduced ferredoxin + 2 H+ <=> Isopentenyl diphosphate + 2 Oxidized ferredoxin + H2O (R05884, EC 1.17.7.4). Catalysed by 4-hydroxy-3-methylbut-2-en-1-yl diphosphate reductase: PTQ19_04500.
8) Isopentenyl diphosphate <=> Dimethylallyl diphosphate (R01123, EC 5.3.3.2). Catalysed by isopentenyl-diphosphate Delta-isomerase: idi (PTQ19_07305).

[Deoxyribonucleotide biosynthesis, ADP/GDP/CDP/UDP => dATP/dGTP/dCTP/dUTP (module M00053, complete in this genome)]
1) ADP <=> dADP. dADP + Thioredoxin disulfide + H2O <=> Thioredoxin + ADP (R02017, EC 1.17.4.1). Catalysed by ribonucleoside-diphosphate reductase alpha chain: nrdE (PTQ19_11180); ribonucleoside-diphosphate reductase beta chain: nrdF (PTQ19_11175).
2) dADP <=> dATP. ATP + dADP <=> ADP + dATP (R01137, EC 2.7.4.6). Catalysed by nucleoside-diphosphate kinase: ndk (PTQ19_09030).
3) New starting compound: GDP <=> dGDP. dGDP + Thioredoxin disulfide + H2O <=> GDP + Thioredoxin (R02019, EC 1.17.4.1). Catalysed by ribonucleoside-diphosphate reductase alpha chain: nrdE; ribonucleoside-diphosphate reductase beta chain: nrdF.
4) dGDP <=> dGTP. ATP + dGDP <=> ADP + dGTP (R01857, EC 2.7.4.6). Catalysed by nucleoside-diphosphate kinase: ndk.
5) New starting compound: CDP <=> dCDP. dCDP + Thioredoxin disulfide + H2O <=> Thioredoxin + CDP (R02024, EC 1.17.4.1). Catalysed by ribonucleoside-diphosphate reductase alpha chain: nrdE; ribonucleoside-diphosphate reductase beta chain: nrdF.
6) dCDP <=> dCTP. ATP + dCDP <=> ADP + dCTP (R02326, EC 2.7.4.6). Catalysed by nucleoside-diphosphate kinase: ndk.
7) New starting compound: UDP <=> dUDP. dUDP + Thioredoxin disulfide + H2O <=> Thioredoxin + UDP (R02018, EC 1.17.4.1). Catalysed by ribonucleoside-diphosphate reductase alpha chain: nrdE; ribonucleoside-diphosphate reductase beta chain: nrdF.
8) dUDP <=> dUTP. ATP + dUDP <=> ADP + dUTP (R02331, EC 2.7.4.6). Catalysed by nucleoside-diphosphate kinase: ndk.

[Methylcitrate cycle (module M00982, complete in this genome)]
1) Oxaloacetate + Propanoyl-CoA <=> 2-Methylcitrate. 2-Methylcitrate + CoA <=> Propanoyl-CoA + Oxaloacetate + H2O (R00931, EC 2.3.3.5). Catalysed by 2-methylcitrate synthase: PTQ19_13710.
2) 2-Methylcitrate <=> 2-Methyl-trans-aconitate. Reaction R11263. No gene is listed for this step.
3) 2-Methyl-trans-aconitate <=> (Z)-But-2-ene-1,2,3-tricarboxylate. Reaction R11264. No gene is listed for this step.
  Alternative to steps 2-3: 2-Methylcitrate <=> (Z)-But-2-ene-1,2,3-tricarboxylate. 2-Methylcitrate <=> (Z)-But-2-ene-1,2,3-tricarboxylate + H2O (R04424, EC 4.2.1.79). Catalysed by 2-methylcitrate dehydratase: PTQ19_13720.
4) (Z)-But-2-ene-1,2,3-tricarboxylate <=> (2S,3R)-3-Hydroxybutane-1,2,3-tricarboxylate. (2S,3R)-3-Hydroxybutane-1,2,3-tricarboxylate <=> (Z)-But-2-ene-1,2,3-tricarboxylate + H2O (R04425, EC 4.2.1.99). Catalysed by aconitate hydratase A / 2-methylisocitrate dehydratase: acnA.
5) (2S,3R)-3-Hydroxybutane-1,2,3-tricarboxylate <=> Succinate. (2S,3R)-3-Hydroxybutane-1,2,3-tricarboxylate <=> Pyruvate + Succinate (R00409, EC 4.1.3.30). Catalysed by isocitrate/methylisocitrate lyase: PTQ19_12440; methylisocitrate lyase: prpB (PTQ19_13715).
6) Succinate <=> Fumarate. Reaction R02164 (sdhA, PTQ19_10725, sdhC, PTQ19_10715), as in step 8 of module M00009.
7) Fumarate <=> (S)-Malate. Reaction R01082 (PTQ19_04475), as in step 9 of module M00009.
8) (S)-Malate <=> Oxaloacetate. Reaction R00342 (PTQ19_01900), as in step 10 of module M00009. Alternatively: Reaction R00361 (mqo), as in step 10 of module M00009.

[UDP-MurNAc biosynthesis, Fru-6P => UDP-MurNAc (module M00995, complete in this genome)]
1) D-Fructose 6-phosphate <=> D-Glucosamine 6-phosphate. L-Glutamine + D-Fructose 6-phosphate <=> L-Glutamate + D-Glucosamine 6-phosphate (R00768, EC 2.6.1.16). Catalysed by glutamine---fructose-6-phosphate transaminase (isomerizing): glmS (PTQ19_03410).
2) D-Glucosamine 6-phosphate <=> alpha-D-Glucosamine 1-phosphate. alpha-D-Glucosamine 1-phosphate <=> D-Glucosamine 6-phosphate (R02060, EC 5.4.2.10). Catalysed by phosphoglucosamine mutase: glmM (PTQ19_03190).
3) alpha-D-Glucosamine 1-phosphate <=> N-Acetyl-alpha-D-glucosamine 1-phosphate. Acetyl-CoA + alpha-D-Glucosamine 1-phosphate <=> CoA + N-Acetyl-alpha-D-glucosamine 1-phosphate (R05332, EC 2.3.1.157). Catalysed by bifunctional UDP-N-acetylglucosamine pyrophosphorylase / glucosamine-1-phosphate N-acetyltransferase: glmU (PTQ19_10805).
4) N-Acetyl-alpha-D-glucosamine 1-phosphate <=> UDP-N-acetyl-alpha-D-glucosamine. UTP + N-Acetyl-alpha-D-glucosamine 1-phosphate <=> Diphosphate + UDP-N-acetyl-alpha-D-glucosamine (R00416, EC 2.7.7.23). Catalysed by bifunctional UDP-N-acetylglucosamine pyrophosphorylase / glucosamine-1-phosphate N-acetyltransferase: glmU.
5) UDP-N-acetyl-alpha-D-glucosamine <=> UDP-N-acetyl-3-(1-carboxyvinyl)-D-glucosamine. Phosphoenolpyruvate + UDP-N-acetyl-alpha-D-glucosamine <=> UDP-N-acetyl-3-(1-carboxyvinyl)-D-glucosamine + Orthophosphate (R00660, EC 2.5.1.7). Catalysed by UDP-N-acetylglucosamine 1-carboxyvinyltransferase: murA (PTQ19_06515).
6) UDP-N-acetyl-3-(1-carboxyvinyl)-D-glucosamine <=> UDP-N-acetylmuramate. UDP-N-acetylmuramate + NAD+ <=> UDP-N-acetyl-3-(1-carboxyvinyl)-D-glucosamine + NADH + H+ (R03191, EC 1.3.1.98). Catalysed by UDP-N-acetylmuramate dehydrogenase: PTQ19_12460. Alternatively: UDP-N-acetylmuramate + NADP+ <=> UDP-N-acetyl-3-(1-carboxyvinyl)-D-glucosamine + NADPH + H+ (R03192, EC 1.3.1.98). Catalysed by UDP-N-acetylmuramate dehydrogenase: PTQ19_12460.

[Glyoxylate cycle (module M00012, complete in this genome)]
1) Acetyl-CoA + Oxaloacetate <=> Citrate. Reaction R00351 (PTQ19_04770, PTQ19_13710), as in step 1 of module M00009.
2) Citrate <=> cis-Aconitate. Reaction R01325 (acnA), as in step 2 of module M00009.
3) cis-Aconitate <=> Isocitrate. Reaction R01900 (acnA), as in step 2 of module M00009.
4) Isocitrate <=> Glyoxylate. Isocitrate <=> Succinate + Glyoxylate (R00479, EC 4.1.3.1). Catalysed by isocitrate/methylisocitrate lyase: PTQ19_12440.
5) Acetyl-CoA + Glyoxylate <=> (S)-Malate. (S)-Malate + CoA <=> Acetyl-CoA + H2O + Glyoxylate (R00472, EC 2.3.3.9). Catalysed by malate synthase: PTQ19_00845, aceB (PTQ19_12435).
6) (S)-Malate <=> Oxaloacetate. Reaction R00342 (PTQ19_01900), as in step 10 of module M00009.

[Threonine biosynthesis, aspartate => homoserine => threonine (module M00018, complete in this genome)]
1) L-Aspartate <=> 4-Phospho-L-aspartate. Reaction R00480 (PTQ19_12200), as in step 1 of module M00016.
2) 4-Phospho-L-aspartate <=> L-Aspartate 4-semialdehyde. Reaction R02291 (PTQ19_12195), as in step 2 of module M00016.
3) L-Aspartate 4-semialdehyde <=> L-Homoserine. L-Homoserine + NAD+ <=> L-Aspartate 4-semialdehyde + NADH + H+ (R01773, EC 1.1.1.3). Catalysed by homoserine dehydrogenase: PTQ19_05570. Alternatively: L-Homoserine + NADP+ <=> L-Aspartate 4-semialdehyde + NADPH + H+ (R01775, EC 1.1.1.3). Catalysed by homoserine dehydrogenase: PTQ19_05570.
4) L-Homoserine <=> O-Phospho-L-homoserine. ATP + L-Homoserine <=> ADP + O-Phospho-L-homoserine (R01771, EC 2.7.1.39). Catalysed by homoserine kinase: thrB (PTQ19_05575).
5) O-Phospho-L-homoserine <=> L-Threonine. O-Phospho-L-homoserine + H2O <=> L-Threonine + Orthophosphate (R01466, EC 4.2.3.1). Catalysed by threonine synthase: thrC (PTQ19_02550).

[Pyrimidine deoxyribonucleotide biosynthesis, UDP => dTTP (module M00938, complete in this genome)]
1) UDP <=> dUDP. Reaction R02018 (nrdE, nrdF), as in step 7 of module M00053.
2) dUDP <=> dUTP. Reaction R02331 (ndk), as in step 8 of module M00053.
3) dUTP <=> dUMP. dUTP + H2O <=> dUMP + Diphosphate (R02100, EC 3.6.1.23). Catalysed by dUTP diphosphatase: dut (PTQ19_08130).
4) dUMP <=> dTMP. dUMP + 5,10-Methylenetetrahydrofolate <=> Dihydrofolate + dTMP (R02101, EC 2.1.1.45). Catalysed by thymidylate synthase: PTQ19_06025.
5) dTMP <=> dTDP. ATP + dTMP <=> ADP + dTDP (R02094, EC 2.7.4.9). Catalysed by dTMP kinase: tmk (PTQ19_11745).
6) dTDP <=> dTTP. ATP + dTDP <=> ADP + dTTP (R02093, EC 2.7.4.6). Catalysed by nucleoside-diphosphate kinase: ndk.
